Path2Models BMID000000140752: D-Glutamine and D-glutamate metabolism
Organism: Streptococcus infantarius (strain CJ18)
6 reactions and 7 genes.
The model assigns no subsystems; reactions are grouped by the KEGG pathway of their KEGG reaction, so a group may be only a fragment of its pathway. Arrows are two-way because the pipeline did not curate directions.

reaction | equation | compartment | EC | gene rule | PMID
MNXR5205_i: UDP-N-acetylmuramoyl-L-alanine:D-glutamate ligase(ADP-forming) | H(+) + ADP + phosphate + UDP-N-acetylmuramoyl-L-alanyl-D-glutamate(4-) <-> UDP-N-acetylmuramoyl-L-alaninate(3-) + ATP + D-glutamate | intracellular | 6.3.2.9 | Sinf_0475 | -
MNXR31606_i: glutamate racemase | L-glutamate <-> D-glutamate | intracellular | 5.1.1.3 | Sinf_1538 | -
MNXR55986_i: UDP-N-acetylmuramate:L-alanine ligase (ADP-forming) | H(+) + UDP-N-acetylmuramoyl-L-alaninate(3-) + ADP + phosphate <-> ATP + L-alanine zwitterion + UDP-N-acetyl-alpha-D-muramate | intracellular | 6.3.2.8 | Sinf_1549 | -
MNXR32746_i: L-Glutamine amidohydrolase | H2O + L-glutamine zwitterion <-> NH4(+) + L-glutamate | intracellular | 1.4.1.13, 1.4.7.1, 3.5.1.2, 3.5.1.38, 4.3.3.6, 6.3.5.4, 6.3.5.5 | Sinf_1700 | -
MNXR33333_i: L-Glutamate:NADP+ oxidoreductase (deaminating) | H2O + NADP(+) + L-glutamate <-> H(+) + NH4(+) + 2-oxoglutarate + NADPH | intracellular | 1.4.1.13, 1.4.1.2, 1.4.1.3, 1.4.1.4 | Sinf_1118 or Sinf_1698 or Sinf_1699 | -
MNXR32818_i: L-glutamate:NAD+ oxidoreductase (deaminating) | H2O + NAD(+) + L-glutamate <-> H(+) + NADH(2-) + NH4(+) + 2-oxoglutarate | intracellular | 1.4.1.2, 1.4.1.3, 1.4.1.4 | Sinf_1118 or Sinf_1698 or Sinf_1699 | -